Model Exported from COBRA Toolbox (emilpaulitz/PCM): Propanoate metabolism
Organism: an organism or community that the file does not name
9 reactions and 22 genes.

1. enzyme N6-(dihydrolipoyl)lysine:NAD+ oxidoreductase, EC 1.8.1.4
   NAD+ + Enzyme N6-(dihydrolipoyl)lysine <=> NADH + H+, proton + Enzyme N6-(lipoyl)lysine  (chloroplast)
   Genes: (lcl_JAAGAX010000008.1_prot_KAF2304924.1_2105 or lcl_JAAGAX010000008.1_prot_KAF2304948.1_2081) and (lcl_JAAGAX010000006.1_prot_KAF2310324.1_1254 or lcl_JAAGAX010000006.1_prot_KAF2312702.1_45) and At2g35370 and lcl_JAAGAX010000009.1_prot_KAF2304345.1_727

2. Propionyladenylate:CoA propionyltransferase, EC 6.2.1.1
   CoA + 2 H+, proton + Propionyladenylate <=> Adenosine 5-monophosphate + Propanoyl-CoA  (chloroplast)
   Genes: GH714_032759

3. propanoyl-CoA:NADP+ 2-oxidoreductase;, EC 1.3.1.84
   NADP+ + Propanoyl-CoA => NADPH + H+, proton + Propenoyl-CoA  (chloroplast)
   Genes: lcl_JAAGAX010000004.1_prot_KAF2318027.1_201 or lcl_JAAGAX010000005.1_prot_KAF2315955.1_1801 or lcl_JAAGAX010000006.1_prot_KAF2311319.1_900
   Note: Evidence and GPR from Uniprot or BRENDA

4. ATP:propanoate adenylyltransferase, EC 6.2.1.1
   Adenosine 5-triphosphate + 2 H+, proton + Propanoate <=> Diphosphate, Pyrophosphate + Propionyladenylate  (chloroplast)
   Genes: GH714_032759

5. aldose reductase (methylglyoxal), EC 1.1.1.-
   NADPH + H+, proton + Methylglyoxal => NADP+ + Hydroxyacetone  (chloroplast)
   Genes: lcl_JAAGAX010000008.1_prot_KAF2305308.1_1766 or lcl_JAAGAX010000009.1_prot_KAF2303044.1_1521 or lcl_JAAGAX010000009.1_prot_KAF2303046.1_1650 or lcl_JAAGAX010000010.1_prot_KAF2301147.1_2830 or lcl_JAAGAX010000015.1_prot_KAF2290460.1_412 or lcl_JAAGAX010000015.1_prot_KAF2290471.1_401 or lcl_JAAGAX010000015.1_prot_KAF2290473.1_399 or lcl_JAAGAX010000018.1_prot_KAF2285226.1_595
   Note: Imported from aragem model, gpr from Uniprot

6. 3-hydroxypropanoate:NAD+ oxidoreductase, EC 1.1.1.59
   NAD+ + 3-Hydroxypropanoate <=> NADH + H+, proton + 3-Oxopropanoate  (chloroplast)
   Note: Evidence and GPR from Uniprot or BRENDA

7. malonyl-CoA carboxy-lyase (acetyl-CoA-forming), EC 4.1.1.9
   H+, proton + [FA0705] CoA 3:1;O2 [Malonyl-Coenzyme A] => CO2, carbon dioxide + [FA0705] CoA 2:0 [Acetyl coenzyme A]  (chloroplast)
   Genes: Potri.004G005500 or Potri.011G010400
   Note: Evidence and GPR from Uniprot or BRENDA

8. (2S,3R)-3-hydroxybutane-1,2,3-tricarboxylate hydro-lyase, EC 4.2.1.99
   (2S,3R)-3-Hydroxybutane-1,2,3-tricarboxylate => H2O, water + (Z)-But-2-ene-1,2,3-tricarboxylate  (chloroplast)
   Genes: lcl_JAAGAX010000006.1_prot_KAF2312456.1_358
   Note: Evidence and GPR from Uniprot or BRENDA

9. methylmalonyl-CoA epimerase, EC 5.1.99.1
   (R)-Methylmalonyl-CoA => (S)-Methylmalonyl-CoA  (chloroplast)
   Genes: Potri.018G056200
   Note: Evidence and GPR from Uniprot or BRENDA

Genes: GH714_032759, lcl_JAAGAX010000008.1_prot_KAF2304924.1_2105, lcl_JAAGAX010000008.1_prot_KAF2304948.1_2081, lcl_JAAGAX010000006.1_prot_KAF2310324.1_1254, lcl_JAAGAX010000006.1_prot_KAF2312702.1_45, At2g35370, lcl_JAAGAX010000009.1_prot_KAF2304345.1_727, lcl_JAAGAX010000008.1_prot_KAF2305308.1_1766, lcl_JAAGAX010000009.1_prot_KAF2303044.1_1521, lcl_JAAGAX010000009.1_prot_KAF2303046.1_1650, lcl_JAAGAX010000010.1_prot_KAF2301147.1_2830, lcl_JAAGAX010000015.1_prot_KAF2290460.1_412, lcl_JAAGAX010000015.1_prot_KAF2290471.1_401, lcl_JAAGAX010000015.1_prot_KAF2290473.1_399, lcl_JAAGAX010000018.1_prot_KAF2285226.1_595, lcl_JAAGAX010000004.1_prot_KAF2318027.1_201, lcl_JAAGAX010000005.1_prot_KAF2315955.1_1801, lcl_JAAGAX010000006.1_prot_KAF2311319.1_900, lcl_JAAGAX010000006.1_prot_KAF2312456.1_358, Potri.018G056200, Potri.004G005500, Potri.011G010400